Fatty acid activation in an organism or community that the file does not name
Subsystem of EaedisUSNM41457 (maureencarey/paradigm), a genome-scale metabolic model of an organism or community that the file does not name. It holds 8 reactions and 2 genes.
The model file names no subsystems; reactions are grouped by the subsystem or pathway that their identifiers have in BiGG, VMH, KEGG or MetaCyc, so a group may be only a fragment of its pathway.

1. Fatty acid  CoA ligase  octadecanoate (FACOAL180), EC 6.2.1.3
   ATP + CoA + Octadecanoate (n-C18:0) → AMP + Diphosphate + Stearoyl-CoA (n-C18:0CoA)  (cytoplasm)
   Genes: EDEG_00449-t26_1-p1 or EDEG_00450-t26_1-p1

2. Linoleic acid:CoA ligase (AMP-forming) (FACOAL1821), EC 6.2.1.3
   ATP + CoA + Linoleic acid (all cis C18:2) n-6 → AMP + Linoleic coenzyme A + Diphosphate  (cytoplasm)
   Genes: EDEG_00449-t26_1-p1 or EDEG_00450-t26_1-p1

3. Fatty acid  CoA ligase  hexadecenoate (FACOAL161)
   ATP + CoA + Hexadecenoate (n-C16:1) → AMP + Hexadecenoyl-CoA (n-C16:1CoA) + Diphosphate  (cytoplasm)
   Genes: EDEG_00449-t26_1-p1 or EDEG_00450-t26_1-p1

4. Gamma-Linolenic acid:CoA ligase (AMP-forming) (FACOAL1831)
   ATP + CoA + Gamma-linolenic acid → AMP + Gamma-linolenoyl-CoA + Diphosphate  (cytoplasm)
   Genes: EDEG_00449-t26_1-p1 or EDEG_00450-t26_1-p1

5. Fatty acid  CoA ligase  hexadecanoate (FACOAL160), EC 6.2.1.3
   ATP + CoA + Hexadecanoate (n-C16:0) → AMP + Palmitoyl-CoA (n-C16:0CoA) + Diphosphate  (cytoplasm)
   Genes: EDEG_00449-t26_1-p1 or EDEG_00450-t26_1-p1

6. Fatty acid  CoA ligase  octadecenoate (FACOAL181)
   ATP + CoA + Octadecenoate (n-C18:1) → AMP + Octadecenoyl-CoA (n-C18:1CoA) + Diphosphate  (cytoplasm)
   Genes: EDEG_00449-t26_1-p1 or EDEG_00450-t26_1-p1

7. Alpha-Linolenic acid:CoA ligase (AMP-forming) (FACOAL1832), EC 6.2.1.3
   ATP + CoA + Alpha-Linolenic acid, C18:3, n-3 → AMP + Alpha-Linolenoyl-CoA + Diphosphate  (cytoplasm)
   Genes: EDEG_00449-t26_1-p1 or EDEG_00450-t26_1-p1

8. Fatty-acid--CoA ligase (octanoate) (FACOAL80), EC 6.2.1.3
   ATP + CoA + Octanoate (n-C8:0) → AMP + Octanoyl-CoA (n-C8:0CoA) + Diphosphate  (cytoplasm)